# De Novo Triacylglycerol Biosynthesis TG(18:1(11Z)/18:1(9Z)/24:1(15Z)) (SMP0090162, PW091182)

Organism: Rattus norvegicus
Category: Metabolic

## Summary
A triglyceride (TG, triacylglycerol, TAG, or triacylglyceride) is an ester derived from glycerol and three fatty acids. Triglycerides are the main constituents of body fat in humans and other animals, as well as vegetable fat. They are also present in the blood to enable the bidirectional transference of adipose fat and blood glucose from the liver, and are a major component of human skin oils (Wikipedia). De novo biosynthesis of triglycerides is also known as the phosphatidic acid pathway, and it is mainly associated with the liver and adipose tissue. All membrane-localized enzymes are coloured dark green in the image. First, dihydroxyacetone phosphate (or glycerone phosphate) from glycolysis is used by the cytosolic enzyme glycerol-3-phosphate dehydrogenase [NAD(+)] to synthesize sn-glycerol 3-phosphate. Second, the mitochondrial outer membrane enzyme glycerol-3-phosphate acyltransferase esterifies an acyl-group to the sn-1 position of sn-glycerol 3-phosphate to form 1-acyl-sn-glycerol 3-phosphate (lysophosphatidic acid or LPA). The next three steps are localized to the endoplasmic reticulum membrane. The enzyme 1-acyl-sn-glycerol-3-phosphate acyltransferase converts LPA into phosphatidic acid (1,2-diacyl-sn-glycerol 3-phosphate) by esterifying an acyl-group to the sn-2 position of the glycerol backbone. Next, magnesium-dependent phosphatidate phosphatase catalyzes the conversion of phosphatidic acid into diacylglycerol. Last, the enzyme diacylglycerol O-acyltransferase synthesizes triacylglycerol from diacylglycerol and a fatty acyl-CoA.

## Proteins
Glycerol-3-phosphate dehydrogenase [NAD(+)] (Gpd1l, D3ZAP9); Glycerol-3-phosphate acyltransferase 2, mitochondrial (Gpat2, D3ZI76); 1-acylglycerol-3-phosphate O-acyltransferase 1; Lipin 2; Diacylglycerol O-acyltransferase 1 (Dgat1, Q9ERM3)

## Metabolites
Coenzyme A; DG(18:1(11Z)/18:1(9Z)/0:0); Dihydroxyacetone phosphate; Glycerol 3-phosphate; Hydrogen Ion; LPA(18:1(11Z)/0:0); NAD; NADH; Nervonoyl-CoA; Oleoyl-CoA; PA(18:1(11Z)/18:1(9Z)); Phosphate; TG(18:1(11Z)/18:1(9Z)/24:1(15Z)); Water; cis-Vaccenoyl-CoA

## Reactions
1. NADH + Dihydroxyacetone phosphate + Hydrogen Ion => NAD + Glycerol 3-phosphate; catalysed by Glycerol-3-phosphate dehydrogenase [NAD(+)], cytoplasmic (Gpd1l)
2. Glycerol 3-phosphate + cis-Vaccenoyl-CoA => Coenzyme A + LPA(18:1(11Z)/0:0); catalysed by Glycerol-3-phosphate acyltransferase 2, mitochondrial (Gpat2)
3. Transport: LPA(18:1(11Z)/0:0) [Mitochondrial Outer Membrane] => LPA(18:1(11Z)/0:0) [Endoplasmic Reticulum Membrane]
4. Oleoyl-CoA + LPA(18:1(11Z)/0:0) => Coenzyme A + PA(18:1(11Z)/18:1(9Z)); catalysed by 1-acylglycerol-3-phosphate O-acyltransferase 1
5. Water + PA(18:1(11Z)/18:1(9Z)) => DG(18:1(11Z)/18:1(9Z)/0:0) + Phosphate; catalysed by Lipin 2
6. Nervonoyl-CoA + DG(18:1(11Z)/18:1(9Z)/0:0) => Coenzyme A + TG(18:1(11Z)/18:1(9Z)/24:1(15Z)); catalysed by Diacylglycerol O-acyltransferase (Dgat1)

## Linked pathways
Glycolysis via Dihydroxyacetone phosphate